Pantothenate and CoA biosynthesis in an organism or community that the file does not name
Subsystem of 1496.2543.PATRIC.KEGGprot.bhi (csbl/cdifficile_diet_interactions), a genome-scale metabolic model of an organism or community that the file does not name. It holds 13 reactions and 13 genes.
The model file names no subsystems; reactions are grouped by the subsystem or pathway that their identifiers have in BiGG, VMH, KEGG or MetaCyc, so a group may be only a fragment of its pathway.
Gene identifiers with a prefix, such as cdc:CD196_0201, appear to be sequence matches in KEGG and can belong to other species.

1. (R)-Pantoate:NADP+ 2-oxidoreductase, EC 1.1.1.169
   Pantoate + NADP ⇌ 2-Dehydropantoate + NADPH + H+  (cytosol)
   Genes: cdc:CD196_0201

2. 3-CH3-2-OXOBUTANOATE-OH-CH3-XFER-RXN, EC 2.1.2.11
   H2O + 3-Methyl-2-oxobutanoate + 5-10-Methylenetetrahydrofolate ⇌ Tetrahydrofolate + 2-Dehydropantoate  (cytosol)
   Genes: cdc:CD196_1385

3. CoA:apo-[acyl-carrier-protein] pantetheinephosphotransferase, EC 2.7.8.-, 2.7.8.7
   apo-ACP + CoA ⇌ Adenosine 3-5-bisphosphate + ACP  (cytosol)
   Genes: ahg:AHOG_18560 or cdc:CD196_3256

4. Acetolactate Synthase, EC 2.2.1.6
   2 Pyruvate + H+ → ALCTT + CO2  (cytosol)
   Genes: cdc:CD196_1437

5. 2,3-Dihydroxy-3-Methylbutanoate:Nadp+ Oxidoreductase (Isomerizing), EC 1.1.1.86
   NADPH + H+ + ALCTT ⇌ NADP + 2,3-Dihydroxy-isovalerate  (cytosol)
   Genes: cdc:CD196_1436

6. 2,3-Dihydroxy-3-methylbutanoate hydro-lyase, EC 4.2.1.9
   2,3-Dihydroxy-isovalerate → H2O + 3-Methyl-2-oxobutanoate  (cytosol)
   Genes: cdc:CD196_1884

7. ATP:pantothenate 4'-phosphotransferase, EC 2.7.1.33, 2.7.1.34
   Pantetheine + ATP ⇌ Phosphopantetheine + ADP + H+  (cytosol)
   Genes: cdc:CD196_3346

8. Pantetheine-Phosphate Adenylyltransferase, EC 2.7.7.3
   ATP + Phosphopantetheine → Dephospho-CoA + PPi  (cytosol)
   Genes: cdf:CD630_25580

9. Dephospho-Coa Kinase, EC 2.7.1.24
   ATP + Dephospho-CoA → ADP + CoA + H+  (cytosol)
   Genes: acry:AC20117_18105 or cdc:CD196_0987

10. ATP:pantothenate 4'-phosphotransferase, EC 2.7.1.33
   PAN + ATP ⇌ ADP + H+ + 4-phosphopantothenate  (cytosol)
   Genes: cdc:CD196_3346

11. (R)-4'-Phosphopantothenate:L-Cysteine Ligase, EC 6.3.2.5
   4-phosphopantothenate + CTP + L-Cysteine → CMP + PPi + 2 H+ + (R)-4'-Phosphopantothenoyl-L-cysteine  (cytosol)
   Genes: gac:GACE_1883 or cdc:CD196_2426

12. N-[(R)-4'-Phosphopantothenoyl]-L-cysteine carboxy-lyase, EC 4.1.1.36
   (R)-4'-Phosphopantothenoyl-L-cysteine + H+ → Phosphopantetheine + CO2  (cytosol)
   Genes: gac:GACE_1883 or cdc:CD196_2426

13. ATP:pantothenate 4'-phosphotransferase, EC 2.7.1.33
   N-Pantothenoylcysteine + ATP ⇌ ADP + H+ + (R)-4'-Phosphopantothenoyl-L-cysteine  (cytosol)
   Genes: cdc:CD196_3346

Genes: cdc:CD196_0201, gac:GACE_1883, cdc:CD196_2426, ahg:AHOG_18560, cdc:CD196_3256, cdc:CD196_1437, cdf:CD630_25580, cdc:CD196_1385, acry:AC20117_18105, cdc:CD196_0987, cdc:CD196_1884, cdc:CD196_3346, cdc:CD196_1436